Model Exported from COBRA Toolbox (emilpaulitz/PCM): Chlorocyclohexane and chlorobenzene degradation
Organism: an organism or community that the file does not name
8 reactions and 6 genes.

1. 2,4-dichlorophenol,NADPH:oxygen oxidoreductase(6-hydroxylating)
   NADPH + O2, oxygen + H+, proton + 2,4-Dichlorophenol -> H2O, water + NADP+ + 3,5-Dichlorocatechol  (chloroplast)
   Note: Evidence and GPR from Uniprot or BRENDA

2. 4-carboxymethylenebut-2-en-4-olide lactonohydrolase
   H2O, water + trans-4-Carboxymethylenebut-2-en-4-olide -> 2-Maleylacetate  (chloroplast)
   Note: Evidence and GPR from Uniprot or BRENDA

3. rxn03709
   O2, oxygen + 3,6-Dichlorocatechol -> 2,5-Dichloro-cis,cis-muconate  (chloroplast)
   Genes: ATKyr_1_1G60260
   Note: Imported from aragem model, gpr from Uniprot

4. rxn03709
   O2, oxygen + 3,6-Dichlorocatechol -> 2,5-Dichloro-cis,cis-muconate  (chloroplast)
   Genes: ATKyr_1_1G64950
   Note: Imported from aragem model, gpr from Uniprot

5. rxn03709
   O2, oxygen + 3,6-Dichlorocatechol -> 2,5-Dichloro-cis,cis-muconate  (chloroplast)
   Genes: ATKyr_1_1G70560
   Note: Imported from aragem model, gpr from Uniprot

6. rxn03709
   O2, oxygen + 3,6-Dichlorocatechol -> 2,5-Dichloro-cis,cis-muconate  (chloroplast)
   Genes: ATKyr_1_3G23570
   Note: Imported from aragem model, gpr from Uniprot

7. rxn03709
   O2, oxygen + 3,6-Dichlorocatechol -> 2,5-Dichloro-cis,cis-muconate  (chloroplast)
   Genes: ATKyr_1_3G41030
   Note: Imported from aragem model, gpr from Uniprot

8. rxn03709
   O2, oxygen + 3,6-Dichlorocatechol -> 2,5-Dichloro-cis,cis-muconate  (chloroplast)
   Genes: ATKyr_1_4G40130
   Note: Imported from aragem model, gpr from Uniprot

Genes: ATKyr_1_1G60260, ATKyr_1_1G64950, ATKyr_1_1G70560, ATKyr_1_3G23570, ATKyr_1_3G41030, ATKyr_1_4G40130